Pathway: Viral life cycle - HIV-1 - Pseudomonas putida ND6
KEGG pathway ppi03250
Organism: Pseudomonas putida ND6 (Prokaryotes > Bacteria > other Gammaproteobacteria > Pseudomonas)
Derived from the reference map by orthology, which does not show that the pathway is active here.
Class: Genetic Information Processing > Information processing in viruses

[Genes]
YSA_07820: PpiA [K03767; EC 5.2.1.8]
